AGORA2 Acinetobacter baumannii AB TG27335: ROS detoxification
Organism: Acinetobacter baumannii AB TG27335
3 reactions and 8 genes.

reaction | equation | compartment | EC | gene rule | PMID
SPODM: Superoxide Dismutase | 2 proton + 2 superoxide -> Hydrogen peroxide + O2 | cytosol | 1.15.1.1 | B783_RS0100855 | -
THIORDXi: hydrogen peroxide reductase (thioredoxin) | Hydrogen peroxide + Reduced thioredoxin -> 2 Water + Oxidized thioredoxin | cytosol | 1.11.1.7 | B783_RS0120110 or B783_RS0105350 | -
r0010: Hydrogen-Peroxide:Hydrogen-Peroxide Oxidoreductase Ec:1.11.1.6 | 2 Hydrogen peroxide -> 2 Water + O2 | cytosol | 1.11.1.6 | B783_RS0103620 or B783_RS0116165 or B783_RS0112370 or B783_RS0113975 or B783_RS0112710 | -

Genes: B783_RS0100855, B783_RS0120110, B783_RS0105350, B783_RS0103620, B783_RS0116165, B783_RS0112370, B783_RS0113975, B783_RS0112710